N-GLYCAN METABOLISM in an organism or community that the file does not name
Subsystem of reduced_model_S37 (LewisLabUCSD/iCHO3K), a genome-scale metabolic model of an organism or community that the file does not name. It holds 30 reactions and 30 genes.

- udpgalactose + d-galactosyl-n-acylsphingosine => H+ + udp c9h11n2o12p2 + digalactosylceramide in the Golgi apparatus. UDP-GlcNAc:betaGal beta-1,3-N-acetylglucosaminyltransferase 3, Golgi apparatus, encoded by A4galt.
- h2o + pa6 => l-fucose + de-fuc form of pa6 in the lysosome. alpha-fucosidase, lysosomal, encoded by Fuca1.
- h2o + de-fuc form of pa6 => de-fuc form of pa6 (w/o peptide linkage) + protein-linked asparagine residue (n-glycosylation site) in the lysosome. glycosylasparaginase, lysosomal, encoded by Aga.
- h2o + de-fuc form of pa6 (w/o peptide linkage) => n-acetyl-d-glucosamine + de-fuc, reducing glcnac removed form of pa6 (w/o peptide linkage) in the lysosome. endo-beta-N-acetylglucosaminidase, lysosomal, no gene assigned.
- 2 h2o + de-fuc, reducing glcnac removed form of pa6 (w/o peptide linkage) => de-fuc, reducing glcnac removed, de-sia form of pa6 (w/o peptide linkage) + 2 n-acetylneuraminate in the lysosome. sialidase, lysosomal, encoded by Galns and Glb1 and Neu1 and Ctsa.
- 2 h2o + de-fuc, reducing glcnac removed, de-sia form of pa6 (w/o peptide linkage) => de-fuc, reducing glcnac removed, de-sia, de-gal form of pa6 (w/o peptide linkage) + 2 d-galactose in the lysosome. beta-galactosidase, lysosomal, encoded by (Galns and Glb1 and Ctsa) or (Glb1 and Ctsa).
- 2 h2o + de-fuc, reducing glcnac removed, de-sia, de-gal form of pa6 (w/o peptide linkage) => 2 n-acetyl-d-glucosamine + (alpha-d-mannosyl)2-beta-d-mannosyl-n-acetylglucosamine in the lysosome. beta-N-acetylhexosaminidase, lysosomal, encoded by LOC100756663 or LOC100756951 or LOC100766960 or Hexa or Hexd.
- 2 h2o + (alpha-d-mannosyl)2-beta-d-mannosyl-n-acetylglucosamine => 2 d-mannose + beta-1,4-mannose-n-acetylglucosamine in the lysosome. alpha-mannosidase, lysosomal, encoded by Man2b1 or Man2b2.
- h2o + beta-1,4-mannose-n-acetylglucosamine => n-acetyl-d-glucosamine + d-mannose in the lysosome. beta-mannosidase, lysosomal, encoded by Manba or LOC103159932.
- gdp-d-mannose + alpha-d-mannosyl-beta-d-mannosyl-diacylchitobiosyldiphosphodolichol => H+ + gdp c10h12n5o11p2 + (alpha-d-mannosyl)2-beta-d-mannosyl-diacetylchitobiosyldiphosphodolichol in the cytosol. Glycolipid 1,6-alpha-D-mannosyltransferase (CHO), no gene assigned.
- gdp-d-mannose + (alpha-d-mannosyl)2-beta-d-mannosyl-diacetylchitobiosyldiphosphodolichol => H+ + gdp c10h12n5o11p2 + (alpha-d-mannosyl)3-beta-d-mannosyl-diacetylchitodiphosphodolichol in the cytosol. Glycolipid 1,2-alpha-D-mannosyltransferase, encoded by Alg11 or LOC100765573.
- gdp-d-mannose + (alpha-d-mannosyl)3-beta-d-mannosyl-diacetylchitodiphosphodolichol => H+ + gdp c10h12n5o11p2 + (alpha-d-mannosyl)4-beta-d-mannosyl-diacetylchitobiosyldiphosphodolichol in the cytosol. Glycolipid 1,2-alpha-D-mannosyltransferase, encoded by Alg11 or LOC100765573.
- gdp-d-mannose + (glcnac)2 (man)4 (pp-dol)1 <=> gdp c10h12n5o11p2 + (alpha-d-mannosyl)4-beta-d-mannosyl-diacetylchitobiosyldiphosphodolichol in the cytosol. GAUGE-R06128, no gene assigned.
- h2o + n-acetyl-beta-d-glucosaminyl-1,2-alpha-d-mannosyl-1,3-(n-acetyl-beta-d-glucosaminyl-1,2-alpha-d-mannosyl-1,6)-(n-acetyl-beta-d-glucosaminyl-1,4)-beta-d-mannosyl-1,4-n-acetyl-beta-d-glucosaminyl-r => n2m2nmasn (w/o peptide linkage) + protein-linked asparagine residue (n-glycosylation site) in the lysosome. glycosylasparaginase, lysosomal, encoded by Aga.
- h2o + n2m2nmasn (w/o peptide linkage) => n-acetyl-d-glucosamine + reducing glcnac removed form of n2m2nmasn (w/o peptide) in the lysosome. endo-beta-N-acetylglucosaminidase, lysosomal, no gene assigned.
- 3 h2o + reducing glcnac removed form of n2m2nmasn (w/o peptide) => 3 n-acetyl-d-glucosamine + (alpha-d-mannosyl)2-beta-d-mannosyl-n-acetylglucosamine in the lysosome. beta-N-acetylhexosaminidase, lysosomal, encoded by LOC100756663 or LOC100756951 or LOC100766960 or Hexa or Hexd.
- gdp-d-mannose + alpha-d-mannosyl-beta-d-mannosyl-diacylchitobiosyldiphosphodolichol <=> gdp c10h12n5o11p2 + (glcnac)2 (man)3 (pp-dol)1 in the cytosol. GAUGE-R06238, encoded by Alg2.
- 2 gdp-d-mannose + (glcnac)2 (man)3 (pp-dol)1 <=> 2 H+ + 2 gdp c10h12n5o11p2 + (glcnac)2 (man)4 (pp-dol)1 in the cytosol. GDP-Man:Man3GlcNAc2-PP-dolichol alpha-1,2-mannosyltransferase (EC 2.4.1.131), encoded by LOC100765573 or Alg11.
- udp-n-acetyl-d-glucosamine + nmser => udp c9h11n2o12p2 + n2mser in the Golgi apparatus. Mannosyl (Alpha-1,6-)-Glycoprotein Beta-1,6-N-Acetyl-Glucosaminyltransferase, encoded by Mgat5b.
- cmp-n-acetylneuraminate + galactosyl, n-acetylglucosaminyl, fucosyl-polypeptide => cmp c9h12n3o8p + n-acetylneuraminate, galactosyl, n-acetylglucosaminyl, fucosyl-polypeptide in the Golgi apparatus. CMP-N-acetylneuraminate:beta-D-galactosyl-(1->4)-N-acetyl-beta-D-glucosamine alpha-(2->6)-N-acetylneuraminyltransferase, encoded by St6gal1 or St6gal2.
- dolichyl beta-d-glucosyl phosphate [cytosol] => dolichyl beta-d-glucosyl phosphate [endoplasmic reticulum]. Dolichyl beta-D-glucosyl phosphate flippase (CHO), no gene assigned.
- h2o + dolichyl beta-d-glucosyl phosphate => H+ + d-glucose + dolichyl phosphate(2-) in the endoplasmic reticulum. Dolichyl-beta-D-glucosyl-phosphate dolichylphosphohydrolase (CHO), no gene assigned.
- dolichyl phosphate(2-) [endoplasmic reticulum] => dolichyl phosphate(2-) [cytosol]. dolichol phosphate flippase (CHO), no gene assigned.
- gdp-d-mannose + dolichyl phosphate(2-) => gdp c10h12n5o11p2 + dolichyl phosphate d-mannose in the cytosol. Dolichyl-phosphate D-mannosyltransferase (CHO), encoded by Dpm3 and Dpm2 and Dpm1.
- dolichyl phosphate d-mannose [cytosol] => dolichyl phosphate d-mannose [endoplasmic reticulum]. dolichol-phosphate mannose flippase (CHO), no gene assigned.
- dolichyl phosphate(2-) + udpglucose => udp c9h11n2o12p2 + dolichyl beta-d-glucosyl phosphate in the cytosol. UDPglucose:dolichyl-phosphate beta-D-glucosyltransferase (CHO) (EC 2.4.1.117), encoded by Alg5.
- 7 isopentenyl diphosphate + farnesyl diphosphate => 7 diphosphate + all trans decaprenyl diphosphate in the cytosol. decaprenyl-diphosphate synthase (EC 2.5.1.91), encoded by Pdss1 and Pdss2.
- isopentenyl diphosphate + farnesyl diphosphate => diphosphate + trans,trans,cis-geranylgeranyl diphosphate in the cytosol. farnesyltranstransferase (trans,trans,cis-geranylgeranyl diphosphate-generating) (EC 2.5.1.-), encoded by Ggps1.
- diphosphate + trans,trans,cis-geranylgeranyl diphosphate <=> dimethylallyl diphosphate + farnesyl diphosphate in the cytosol. (2E, 6E)-Farnesyl Diphosphate Synthase, encoded by Ggps1 or Fdps.
- dimethylallyl diphosphate [cytosol] + isopentenyl diphosphate [cytosol] <=> diphosphate [mitochondrion] + geranyl diphosphate [cytosol]. GAUGE-R01658, encoded by Fdps or Ggps1.

Genes: Man2b1, Man2b2, LOC100756663, LOC100756951, LOC100766960, Hexa, Hexd, Manba, LOC103159932, A4galt, Dpm3, Dpm2, Dpm1, Pdss1, Pdss2, Ggps1, Fuca1, Alg11, LOC100765573, Galns, Glb1, Ctsa, Aga, Fdps, Alg2, Neu1, Alg5, Mgat5b, St6gal1, St6gal2